One subsystem of Tepidimicrobiaceae_MAG_01__testmultiplegenomes_RAST_fbamodel_SEED_model (TheMEMOLab/SalmonMicrobialGenomeAtlas_SMGA), a genome-scale metabolic model of an organism or community that the file does not name: 4 reactions and 3 genes.
The model file names no subsystems; reactions are grouped by the subsystem or pathway that their identifiers have in BiGG, VMH, KEGG or MetaCyc, so a group may be only a fragment of its pathway.

reaction | equation | compartment | EC | gene rule | PMID
S-(hydroxymethyl)glutathione synthase | GSH + Formaldehyde ⇌ S-(Hydroxymethyl)glutathione | cytosol_0 | 4.4.1.22 | unknown gene | -
ATP:D-fructose-6-phosphate 1-phosphotransferase | ATP + D-fructose-6-phosphate → ADP + H+ + D-fructose-1,6-bisphosphate | cytosol_0 | 2.7.1.11 | Tepidimicrobiaceae_MAG_01__testmultiplegenomes.RAST.CDS.1566 | -
D-Fructose-1,6-bisphosphate 1-phosphohydrolase | H2O + D-fructose-1,6-bisphosphate → Phosphate + D-fructose-6-phosphate | cytosol_0 | 3.1.3.11 | Tepidimicrobiaceae_MAG_01__testmultiplegenomes.RAST.CDS.967 | -
D fructose 1 6 bisphosphate D glyceraldehyde 3 phosphate lyase glycerone phosphate forming | D-fructose-1,6-bisphosphate ⇌ Glycerone-phosphate + Glyceraldehyde3-phosphate | cytosol_0 | 4.1.2.13 | Tepidimicrobiaceae_MAG_01__testmultiplegenomes.RAST.CDS.207 | -

Subsystem: Methane metabolism